Biosynthesis of cofactors - Pseudomonas fitomaticsae (part 2 of 2)
KEGG pathway pfit01240
Organism: Pseudomonas fitomaticsae (Prokaryotes > Bacteria > other Gammaproteobacteria > Pseudomonas)
The steps and any description are KEGG's general ones. This genome's genes are matched to them by orthology.

[Biotin biosynthesis, pimeloyl-ACP/CoA => biotin (module M00123, complete in this genome)]
5. Dethiobiotin => Biotin. Dethiobiotin + Sulfur donor + 2 S-Adenosyl-L-methionine + 2 e- + 2 H+ <=> Biotin + 2 L-Methionine + 2 5'-Deoxyadenosine (R01078, EC 2.8.1.6). Catalysed by biotin synthase: bioB (KJY40_27770).

[Molybdenum cofactor biosynthesis, GTP => molybdenum cofactor (module M00880, complete in this genome)]
1. GTP => (8S)-3',8-Cyclo-7,8-dihydroguanosine 5'-triphosphate. GTP + S-Adenosyl-L-methionine + Reduced acceptor <=> (8S)-3',8-Cyclo-7,8-dihydroguanosine 5'-triphosphate + 5'-Deoxyadenosine + L-Methionine + Acceptor (R09394, EC 4.1.99.22). Catalysed by GTP 3',8-cyclase: moaA (KJY40_17730), KJY40_21655.
2. (8S)-3',8-Cyclo-7,8-dihydroguanosine 5'-triphosphate => Precursor Z. (8S)-3',8-Cyclo-7,8-dihydroguanosine 5'-triphosphate + H2O <=> Precursor Z + Diphosphate (R11372, EC 4.6.1.17). Catalysed by cyclic pyranopterin monophosphate synthase: moaC (KJY40_05955), moaC (KJY40_12550).
3. Precursor Z => Molybdopterin. Precursor Z + 2 Thiocarboxy-[sulfur-carrier protein] <=> Molybdopterin + 2 Sulfur-carrier protein (R09395, EC 2.8.1.12). Catalysed by molybdopterin synthase catalytic subunit: moaE (KJY40_05965), moaE (KJY40_12540).
4. Molybdopterin => Adenylated molybdopterin. ATP + Molybdopterin <=> Diphosphate + Adenylated molybdopterin (R09726, EC 2.7.7.75). Catalysed by molybdopterin adenylyltransferase: moaB (KJY40_12565), moaB (KJY40_20465).
5. Adenylated molybdopterin => Molybdoenzyme molybdenum cofactor. Adenylated molybdopterin + Molybdate <=> Molybdoenzyme molybdenum cofactor + AMP + H2O (R09735, EC 2.10.1.1). Catalysed by molybdopterin molybdotransferase: KJY40_12570, KJY40_20460.

[Adenine ribonucleotide biosynthesis, IMP => ADP,ATP (module M00049, complete in this genome)]
1. IMP => N6-(1,2-Dicarboxyethyl)-AMP. GTP + IMP + L-Aspartate <=> GDP + Orthophosphate + N6-(1,2-Dicarboxyethyl)-AMP (R01135, EC 6.3.4.4). Catalysed by adenylosuccinate synthase: KJY40_03705.
2. N6-(1,2-Dicarboxyethyl)-AMP => AMP. N6-(1,2-Dicarboxyethyl)-AMP <=> Fumarate + AMP (R01083, EC 4.3.2.2). Catalysed by adenylosuccinate lyase: purB (KJY40_18565).
3. AMP => ADP. ATP + AMP <=> 2 ADP (R00127, EC 2.7.4.3). Catalysed by adenylate kinase: adk (KJY40_06530).
4. ADP => ATP. ATP + NDP <=> ADP + Nucleoside triphosphate (R00331, EC 2.7.4.6). Catalysed by nucleoside-diphosphate kinase: ndk.

[Lipoic acid biosynthesis, plants and bacteria, octanoyl-ACP => dihydrolipoyl-E2/H (module M00881, complete in this genome)]
1. Octanoyl-[acp] => [Lipoyl-carrier protein E2]-N6-octanoyl-L-lysine. Octanoyl-[acp] + Lipoyl-carrier protein E2 <=> [Lipoyl-carrier protein E2]-N6-octanoyl-L-lysine + Acyl-carrier protein (R12427, EC 2.3.1.181). Catalysed by lipoyl(octanoyl) transferase: lipB (KJY40_26570).
2. [Lipoyl-carrier protein E2]-N6-octanoyl-L-lysine => Enzyme N6-(dihydrolipoyl)lysine. [Lipoyl-carrier protein E2]-N6-octanoyl-L-lysine + [Fe-S] cluster scaffold protein carrying a [4Fe-4S]2+ cluster + 2 S-Adenosyl-L-methionine + 2 Reduced [2Fe-2S] ferredoxin + 8 H+ <=> Enzyme N6-(dihydrolipoyl)lysine + [Fe-S] cluster scaffold protein + 2 Hydrogen sulfide + 4 Fe2+ + 2 L-Methionine + 2 5'-Deoxyadenosine + 2 Oxidized [2Fe-2S] ferredoxin (R12423, EC 2.8.1.8). Catalysed by lipoyl synthase: lipA (KJY40_26565).
3. From the substrate of step 1: Octanoyl-[acp] => [Glycine cleavage system H]-N6-octanoyl-L-lysine. Octanoyl-[acp] + Glycine cleavage system H <=> [Glycine cleavage system H]-N6-octanoyl-L-lysine + Acyl-carrier protein (R12428, EC 2.3.1.181). Catalysed by lipoyl(octanoyl) transferase: lipB.
4. [Glycine cleavage system H]-N6-octanoyl-L-lysine => Dihydrolipoylprotein. [Glycine cleavage system H]-N6-octanoyl-L-lysine + [Fe-S] cluster scaffold protein carrying a [4Fe-4S]2+ cluster + 2 S-Adenosyl-L-methionine + 2 Reduced [2Fe-2S] ferredoxin + 8 H+ <=> Dihydrolipoylprotein + [Fe-S] cluster scaffold protein + 2 Hydrogen sulfide + 4 Fe2+ + 2 L-Methionine + 2 5'-Deoxyadenosine + 2 Oxidized [2Fe-2S] ferredoxin (R12424, EC 2.8.1.8). Catalysed by lipoyl synthase: lipA.

[Glutathione biosynthesis, glutamate => glutathione (module M00118, complete in this genome)]
1. L-Glutamate => gamma-L-Glutamyl-L-cysteine. ATP + L-Glutamate + L-Cysteine <=> ADP + Orthophosphate + gamma-L-Glutamyl-L-cysteine (R00894, EC 6.3.2.2). Catalysed by glutamate---cysteine ligase: gshA (KJY40_02265).
2. gamma-L-Glutamyl-L-cysteine => Glutathione. ATP + gamma-L-Glutamyl-L-cysteine + Glycine <=> ADP + Orthophosphate + Glutathione (R00497, EC 6.3.2.3). Catalysed by glutathione synthase: gshB (KJY40_28485).

[Cobalamin biosynthesis, anaerobic, uroporphyrinogen III => sirohydrochlorin => cobyrinate a,c-diamide (module M00924, partly present)]
1. Uroporphyrinogen III => Precorrin 2. Reaction R03194 (cysG, cobA, KJY40_29330), as in step 6 of module M00846.
2. Precorrin 2 => Sirohydrochlorin. Reaction R03947 (cysG), as in step 7 of module M00846.
3. Sirohydrochlorin => Cobalt-sirohydrochlorin. Reaction R05807. No gene is listed for this step.
4. Cobalt-sirohydrochlorin => Cobalt-factor III. Cobalt-sirohydrochlorin + S-Adenosyl-L-methionine <=> Cobalt-factor III + S-Adenosyl-L-homocysteine (R05808, EC 2.1.1.151). Catalysed by precorrin-2/cobalt-factor-2 C20-methyltransferase: KJY40_04120.
5. Cobalt-factor III => Cobalt-precorrin 4. S-Adenosyl-L-methionine + Cobalt-factor III + Reduced acceptor <=> S-Adenosyl-L-homocysteine + Cobalt-precorrin 4 + Acceptor (R11580, EC 2.1.1.272). Catalysed by cobalt-precorrin 5A hydrolase / cobalt-factor III methyltransferase / precorrin-3B C17-methyltransferase: cobJ (KJY40_04125).
6. Cobalt-precorrin 4 => Cobalt-precorrin 5A. Cobalt-precorrin 4 + S-Adenosyl-L-methionine <=> Cobalt-precorrin 5A + S-Adenosyl-L-homocysteine (R05810, EC 2.1.1.271). Catalysed by precorrin-4/cobalt-precorrin-4 C11-methyltransferase: cobM (KJY40_16250).
7. Cobalt-precorrin 5A => Cobalt-precorrin 5B. Cobalt-precorrin 5A + H2O <=> Cobalt-precorrin 5B + Acetaldehyde (R07772, EC 3.7.1.12). Catalysed by cobalt-precorrin 5A hydrolase: KJY40_16245; cobalt-precorrin 5A hydrolase / cobalt-factor III methyltransferase / precorrin-3B C17-methyltransferase: cobJ.
8. Cobalt-precorrin 5B => Cobalt-precorrin 6. Cobalt-precorrin 5B + S-Adenosyl-L-methionine <=> Cobalt-precorrin 6 + S-Adenosyl-L-homocysteine (R07773, EC 2.1.1.195). Catalysed by cobalt-precorrin-5B (C1)-methyltransferase: KJY40_04085.
9. Cobalt-precorrin 6 => Cobalt-dihydro-precorrin 6. Cobalt-precorrin 6 + NADH + H+ <=> Cobalt-dihydro-precorrin 6 + NAD+ (R05812, EC 1.3.1.106). Catalysed by precorrin-6A/cobalt-precorrin-6A reductase: KJY40_04080.
10. Cobalt-dihydro-precorrin 6 => Cobalt-precorrin 7. Cobalt-dihydro-precorrin 6 + S-Adenosyl-L-methionine <=> Cobalt-precorrin 7 + S-Adenosyl-L-homocysteine + CO2 (R07774, EC 2.1.1.196). Catalysed by precorrin-6B C5,15-methyltransferase / cobalt-precorrin-6B C5,C15-methyltransferase: cbiE (KJY40_04090).
11. Cobalt-precorrin 7 => Cobalt-precorrin 8. Cobalt-precorrin 7 + S-Adenosyl-L-methionine <=> Cobalt-precorrin 8 + S-Adenosyl-L-homocysteine (R07775, EC 2.1.1.289). Catalysed by precorrin-6B C5,15-methyltransferase / cobalt-precorrin-6B C5,C15-methyltransferase: cbiE.
12. Cobalt-precorrin 8 <=> Cobyrinate (R05814, EC 5.4.99.60). Catalysed by precorrin-8X/cobalt-precorrin-8 methylmutase: KJY40_04115.
13. Cobyrinate => Cob(II)yrinate a,c diamide. Cobyrinate + 2 L-Glutamine + 2 ATP + 2 H2O <=> Cob(II)yrinate a,c diamide + 2 L-Glutamate + 2 ADP + 2 Orthophosphate (R05815, EC 6.3.5.11). Catalysed by cobyrinic acid a,c-diamide synthase: KJY40_09545.

[Cobalamin biosynthesis, aerobic, uroporphyrinogen III => precorrin 2 => cobyrinate a,c-diamide (module M00925, partly present)]
1. Uroporphyrinogen III => Precorrin 2. Reaction R03194 (cysG, cobA, KJY40_29330), as in step 6 of module M00846.
2. Precorrin 2 => Precorrin 3A. S-Adenosyl-L-methionine + Precorrin 2 <=> S-Adenosyl-L-homocysteine + Precorrin 3A + H+ (R03948, EC 2.1.1.130). Catalysed by precorrin-2/cobalt-factor-2 C20-methyltransferase: KJY40_04120.
3. Precorrin 3A => Precorrin 3B. Precorrin 3A + Oxygen + NADH + H+ <=> Precorrin 3B + NAD+ + H2O (R05217, EC 1.14.13.83). Catalysed by precorrin-3B synthase: cobG (KJY40_04110).
4. Precorrin 3B => Precorrin 4. S-Adenosyl-L-methionine + Precorrin 3B <=> S-Adenosyl-L-homocysteine + Precorrin 4 (R05180, EC 2.1.1.131). Catalysed by cobalt-precorrin 5A hydrolase / cobalt-factor III methyltransferase / precorrin-3B C17-methyltransferase: cobJ.
5. Precorrin 4 => Precorrin 5. S-Adenosyl-L-methionine + Precorrin 4 <=> S-Adenosyl-L-homocysteine + Precorrin 5 (R05181, EC 2.1.1.133). Catalysed by precorrin-4/cobalt-precorrin-4 C11-methyltransferase: cobM.
6. Precorrin 5 => Precorrin 6X. Precorrin 6X + Acetate + S-Adenosyl-L-homocysteine <=> Precorrin 5 + S-Adenosyl-L-methionine + H2O (R05219, EC 2.1.1.152). Catalysed by precorrin-6A synthase: cobF (KJY40_12130).
7. Precorrin 6X => Precorrin 6Y. Precorrin 6Y + NADP+ <=> Precorrin 6X + NADPH + H+ (R05150, EC 1.3.1.54). Catalysed by precorrin-6A/cobalt-precorrin-6A reductase: KJY40_04080.
8. Precorrin 6Y => Precorrin 8X. 2 S-Adenosyl-L-methionine + Precorrin 6Y <=> 2 S-Adenosyl-L-homocysteine + Precorrin 8X + CO2 (R05149, EC 2.1.1.132). Catalysed by precorrin-6B C5,15-methyltransferase / cobalt-precorrin-6B C5,C15-methyltransferase: cbiE.
9. Precorrin 8X <=> Hydrogenobyrinate (R05177, EC 5.4.99.61). Catalysed by precorrin-8X/cobalt-precorrin-8 methylmutase: KJY40_04115.
10. Hydrogenobyrinate => Hydrogenobyrinate a,c diamide. Hydrogenobyrinate + 2 L-Glutamine + 2 ATP + 2 H2O <=> Hydrogenobyrinate a,c diamide + 2 Orthophosphate + 2 L-Glutamate + 2 ADP (R05224, EC 6.3.5.9). Catalysed by cobyrinic acid a,c-diamide synthase: KJY40_09545.
11. Hydrogenobyrinate a,c diamide => Cob(II)yrinate a,c diamide. Hydrogenobyrinate a,c diamide + Cobalt ion + ATP + H2O <=> Cob(II)yrinate a,c diamide + Orthophosphate + ADP + H+ (R05227, EC 6.6.1.2). Catalysed by cobaltochelatase CobN: cobN (KJY40_16225).

[Thiamine biosynthesis, prokaryotes, AIR (+ DXP/glycine) => TMP/TPP (module M00895, partly present)]
1. Sulfur-carrier protein => Adenylyl-[sulfur-carrier protein]. Reaction R07459. No gene is listed for this step.
2. Adenylyl-[sulfur-carrier protein] => Thiocarboxy-[sulfur-carrier protein]. [Enzyme]-S-sulfanylcysteine + Adenylyl-[sulfur-carrier protein] + Reduced acceptor <=> AMP + Thiocarboxy-[sulfur-carrier protein] + [Enzyme]-cysteine + Acceptor (R07461, EC 2.8.1.4). Catalysed by tRNA uracil 4-sulfurtransferase: thiI (KJY40_02700).
3. New starting compound: Glycine => Iminoglycine. Glycine + Oxygen <=> Iminoglycine + Hydrogen peroxide (R07463, EC 1.4.3.19). Catalysed by glycine oxidase: thiO (KJY40_25950).
4. 1-Deoxy-D-xylulose 5-phosphate + Iminoglycine + Thiocarboxy-[sulfur-carrier protein] => 2-[(2R,5Z)-2-Carboxy-4-methylthiazol-5(2H)-ylidene]ethyl phosphate. 1-Deoxy-D-xylulose 5-phosphate + Iminoglycine + Thiocarboxy-[sulfur-carrier protein] <=> 2-[(2R,5Z)-2-Carboxy-4-methylthiazol-5(2H)-ylidene]ethyl phosphate + Sulfur-carrier protein + 2 H2O (R10247, EC 2.8.1.10). Catalysed by thiazole synthase: KJY40_28590.
5. 2-[(2R,5Z)-2-Carboxy-4-methylthiazol-5(2H)-ylidene]ethyl phosphate => 2-(2-Carboxy-4-methylthiazol-5-yl)ethyl phosphate. Reaction R09977. No gene is listed for this step.
6. New starting compound: Aminoimidazole ribotide => 4-Amino-2-methyl-5-(phosphooxymethyl)pyrimidine. Aminoimidazole ribotide + S-Adenosyl-L-methionine <=> 4-Amino-2-methyl-5-(phosphooxymethyl)pyrimidine + 5'-Deoxyadenosine + L-Methionine + Formate + CO (R03472, EC 4.1.99.17). Catalysed by phosphomethylpyrimidine synthase: thiC (KJY40_03465).
7. 4-Amino-2-methyl-5-(phosphooxymethyl)pyrimidine => 4-Amino-5-hydroxymethyl-2-methylpyrimidine diphosphate. ATP + 4-Amino-2-methyl-5-(phosphooxymethyl)pyrimidine <=> ADP + 4-Amino-5-hydroxymethyl-2-methylpyrimidine diphosphate (R04509, EC 2.7.4.7). Catalysed by hydroxymethylpyrimidine/phosphomethylpyrimidine kinase: KJY40_26475.
8. 4-Amino-5-hydroxymethyl-2-methylpyrimidine diphosphate + 2-(2-Carboxy-4-methylthiazol-5-yl)ethyl phosphate => Thiamin monophosphate. 4-Amino-5-hydroxymethyl-2-methylpyrimidine diphosphate + 2-(2-Carboxy-4-methylthiazol-5-yl)ethyl phosphate <=> Thiamin monophosphate + Diphosphate + CO2 (R10712, EC 2.5.1.3). Catalysed by thiamine-phosphate pyrophosphorylase: thiE (KJY40_26480).
9. Thiamin monophosphate => Thiamin diphosphate. ATP + Thiamin monophosphate <=> ADP + Thiamin diphosphate (R00617, EC 2.7.4.16). Catalysed by thiamine-monophosphate kinase: thiL (KJY40_26860).

[De novo pyrimidine biosynthesis, glutamine (+ PRPP) => UMP (module M00051, partly present)]
1. L-Glutamine => Carbamoyl phosphate. 2 ATP + L-Glutamine + HCO3- + H2O <=> 2 ADP + Orthophosphate + L-Glutamate + Carbamoyl phosphate (R00575, EC 6.3.5.5). Catalysed by carbamoyl-phosphate synthase large subunit: carB (KJY40_04955), KJY40_20945; carbamoyl-phosphate synthase small subunit: carA (KJY40_04950).
2. Carbamoyl phosphate => N-Carbamoyl-L-aspartate. Carbamoyl phosphate + L-Aspartate <=> Orthophosphate + N-Carbamoyl-L-aspartate (R01397, EC 2.1.3.2). Catalysed by aspartate carbamoyltransferase catalytic subunit: KJY40_28510.
3. N-Carbamoyl-L-aspartate => (S)-Dihydroorotate. (S)-Dihydroorotate + H2O <=> N-Carbamoyl-L-aspartate (R01993, EC 3.5.2.3). Catalysed by dihydroorotase: KJY40_00725, pyrC (KJY40_24220), KJY40_28515.
4. (S)-Dihydroorotate => Orotate. (S)-Dihydroorotate + Quinone <=> Orotate + Hydroquinone (R01868, EC 1.3.5.2). Catalysed by dihydroorotate dehydrogenase: KJY40_10290.
5. Orotate + 5-Phospho-alpha-D-ribose 1-diphosphate => Orotidine 5'-phosphate. Orotidine 5'-phosphate + Diphosphate <=> Orotate + 5-Phospho-alpha-D-ribose 1-diphosphate (R01870, EC 2.4.2.10). Catalysed by orotate phosphoribosyltransferase: pyrE (KJY40_00130).
6. Orotidine 5'-phosphate => UMP. Orotidine 5'-phosphate <=> UMP + CO2 (R00965, EC 4.1.1.23). Catalysed by orotidine-5'-phosphate decarboxylase: pyrF (KJY40_22595).

[Pantothenate biosynthesis, valine/L-aspartate => pantothenate (module M00119, partly present)]
1. L-Valine <=> 3-Methyl-2-oxobutanoic acid. L-Valine + 2-Oxoglutarate <=> 3-Methyl-2-oxobutanoic acid + L-Glutamate (R01214, EC 2.6.1.42). Catalysed by branched-chain amino acid aminotransferase: KJY40_18065.
2. 3-Methyl-2-oxobutanoic acid => 2-Dehydropantoate. 5,10-Methylenetetrahydrofolate + 3-Methyl-2-oxobutanoic acid + H2O <=> Tetrahydrofolate + 2-Dehydropantoate (R01226, EC 2.1.2.11). Catalysed by 3-methyl-2-oxobutanoate hydroxymethyltransferase: panB (KJY40_25780).
3. 2-Dehydropantoate => (R)-Pantoate. (R)-Pantoate + NADP+ <=> 2-Dehydropantoate + NADPH + H+ (R02472, EC 1.1.1.169). Catalysed by 2-dehydropantoate 2-reductase: KJY40_20740, KJY40_23720.
4. New starting compound: L-Aspartate => beta-Alanine. Reaction R00489. No gene is listed for this step.
5. (R)-Pantoate + beta-Alanine => Pantothenate. ATP + (R)-Pantoate + beta-Alanine <=> AMP + Diphosphate + Pantothenate (R02473, EC 6.3.2.1). Catalysed by pantoate--beta-alanine ligase: panC (KJY40_25785).

[C1-unit interconversion, prokaryotes (module M00140, partly present)]
1. Tetrahydrofolate => 5,10-Methylenetetrahydrofolate. 5,10-Methylenetetrahydrofolate + Glycine + H2O <=> Tetrahydrofolate + L-Serine (R00945, EC 2.1.2.1). Catalysed by glycine hydroxymethyltransferase: KJY40_26130, KJY40_27925.
2. 5,10-Methylenetetrahydrofolate <=> 5,10-Methenyltetrahydrofolate. 5,10-Methylenetetrahydrofolate + NADP+ <=> 5,10-Methenyltetrahydrofolate + NADPH (R01220, EC 1.5.1.5). Catalysed by methylenetetrahydrofolate dehydrogenase (NADP+) / methenyltetrahydrofolate cyclohydrolase: folD (KJY40_19105).
3. 5,10-Methenyltetrahydrofolate <=> 10-Formyltetrahydrofolate. 5,10-Methenyltetrahydrofolate + H2O <=> 10-Formyltetrahydrofolate + H+ (R01655, EC 3.5.4.9). Catalysed by methylenetetrahydrofolate dehydrogenase (NADP+) / methenyltetrahydrofolate cyclohydrolase: folD.
4. 10-Formyltetrahydrofolate => Tetrahydrofolate. Reaction R00943. No gene is listed for this step.

[Further reactions]
* 1,4-Dihydroxy-2-naphthoyl-CoA => 1,4-Dihydroxy-2-naphthoate. 1,4-Dihydroxy-2-naphthoyl-CoA + H2O <=> 1,4-Dihydroxy-2-naphthoate + CoA (R07262, EC 3.1.2.28). Catalysed by 1,4-dihydroxy-2-naphthoyl-CoA hydrolase: KJY40_22640.
* Demethylmenaquinol => Menaquinol. Demethylmenaquinol + S-Adenosyl-L-methionine <=> Menaquinol + S-Adenosyl-L-homocysteine (R09736, EC 2.1.1.163). Catalysed by demethylmenaquinone methyltransferase / 2-methoxy-6-polyprenyl-1,4-benzoquinol methylase: ubiE.
* Coproporphyrin III => Fe-coproporphyrin III. Fe-coproporphyrin III + 2 H+ <=> Coproporphyrin III + Fe2+ (R11329, EC 4.99.1.9). Catalysed by protoporphyrin/coproporphyrin ferrochelatase: hemH.
* D-Glucose 1-phosphate => UDP-glucose. UTP + D-Glucose 1-phosphate <=> Diphosphate + UDP-glucose (R00289, EC 2.7.7.9). Catalysed by UTP--glucose-1-phosphate uridylyltransferase: galU (KJY40_15910), galU (KJY40_19765).
* UDP-glucose => UDP-glucuronate. UDP-glucose + H2O + 2 NAD+ <=> UDP-glucuronate + 2 NADH + 2 H+ (R00286, EC 1.1.1.22). Catalysed by UDPglucose 6-dehydrogenase: KJY40_11955, KJY40_15525.
* L-Gulonate => L-Gulono-1,4-lactone. L-Gulono-1,4-lactone + H2O <=> L-Gulonate (R02933, EC 3.1.1.17). Catalysed by gluconolactonase: KJY40_15430.
* 3-Aminopropanal => beta-Alanine. 3-Aminopropanal + NAD+ + H2O <=> beta-Alanine + NADH + H+ (R00904, EC 1.2.1.3). Catalysed by aldehyde dehydrogenase (NAD+): KJY40_13070.
* 8-Amino-7-(carboxyamino)nonanoate => Dethiobiotin. 8-Amino-7-(carboxyamino)nonanoate + ATP <=> Dethiobiotin + ADP + Orthophosphate (R12934, EC 6.3.3.3). Catalysed by dethiobiotin synthetase: bioD.
* Chorismate => 4-Amino-4-deoxychorismate. Chorismate + L-Glutamine <=> 4-Amino-4-deoxychorismate + L-Glutamate (R01716, EC 2.6.1.85). Catalysed by para-aminobenzoate synthetase component I: pabB (KJY40_10155).
* 4-Amino-4-deoxychorismate => 4-Aminobenzoate. 4-Amino-4-deoxychorismate <=> 4-Aminobenzoate + Pyruvate (R05553, EC 4.1.3.38). Catalysed by 4-amino-4-deoxychorismate lyase: pabC (KJY40_21690).
* Phylloquinone => Phylloquinol. Phylloquinone + NADH + H+ <=> Phylloquinol + NAD+ (R03816, EC 1.6.5.2). Catalysed by NAD(P)H dehydrogenase (quinone): KJY40_18255, KJY40_21920; NAD(P)H dehydrogenase (quinone): KJY40_11625, wrbA (KJY40_22765).
* Heme => Heme O. Heme + H2O + trans,trans-Farnesyl diphosphate <=> Heme O + Diphosphate (R07411, EC 2.5.1.141). Catalysed by heme o synthase: KJY40_01325, cyoE (KJY40_24890).
* Heme O => Heme A. Heme O + H2O + 2 Acceptor <=> Heme A + 2 Reduced acceptor (R07412, EC 1.17.99.9). Catalysed by heme a synthase: KJY40_01330.
* GTP => 7,8-Dihydroneopterin 3'-triphosphate. GTP + H2O <=> 7,8-Dihydroneopterin 3'-triphosphate + Formate (R00424, EC 3.5.4.16). Catalysed by GTP cyclohydrolase IA: folE; GTP cyclohydrolase IB: KJY40_00700.
* 7,8-Dihydroneopterin 3'-triphosphate => 6-Pyruvoyltetrahydropterin. 7,8-Dihydroneopterin 3'-triphosphate <=> 6-Pyruvoyltetrahydropterin + Triphosphate (R04286, EC 4.2.3.12). Catalysed by 6-pyruvoyltetrahydropterin/6-carboxytetrahydropterin synthase: queD (KJY40_19510).
* 4-Methyl-5-(2-phosphooxyethyl)thiazole + 4-Amino-5-hydroxymethyl-2-methylpyrimidine diphosphate => Thiamin monophosphate. 4-Amino-5-hydroxymethyl-2-methylpyrimidine diphosphate + 4-Methyl-5-(2-phosphooxyethyl)thiazole <=> Diphosphate + Thiamin monophosphate (R03223, EC 2.5.1.3). Catalysed by thiamine-phosphate pyrophosphorylase: thiE.
* Menaquinone => Menaquinol. Menaquinone + H+ + NADH <=> Menaquinol + NAD+ (R02964, EC 1.6.5.2). Catalysed by NAD(P)H dehydrogenase (quinone): KJY40_18255, KJY40_21920; NAD(P)H dehydrogenase (quinone): KJY40_11625, wrbA.
* NAD+ => NADP+. ATP + NAD+ <=> ADP + NADP+ (R00104, EC 2.7.1.23). Catalysed by NAD+ kinase: KJY40_12810.
* Dihydrofolate <=> Folate. Dihydrofolate + NAD+ <=> Folate + NADH + H+ (R02235, EC 1.5.1.3). Catalysed by dihydrofolate reductase: KJY40_28745.
* Folate => Tetrahydrofolate. Tetrahydrofolate + 2 NAD+ <=> Folate + 2 NADH + 2 H+ (R00937, EC 1.5.1.3). Catalysed by dihydrofolate reductase: KJY40_28745.
* Tetrahydrofolate <=> THF-L-glutamate. ATP + Tetrahydrofolate + L-Glutamate <=> ADP + Orthophosphate + THF-L-glutamate (R00942, EC 6.3.2.17). Catalysed by dihydrofolate synthase / folylpolyglutamate synthase: folC.
* Folate => Tetrahydrofolate. Tetrahydrofolate + 2 NADP+ <=> Folate + 2 NADPH + 2 H+ (R00940, EC 1.5.1.3). Catalysed by dihydrofolate reductase: KJY40_28745.
* Dihydrofolate <=> Folate. Dihydrofolate + NADP+ <=> Folate + NADPH + H+ (R02236, EC 1.5.1.3). Catalysed by dihydrofolate reductase: KJY40_28745.
* UDP-glucuronate <=> UDP-D-galacturonate (R01385, EC 5.1.3.6). Catalysed by UDP-glucuronate 4-epimerase: KJY40_11950.
* 4-Amino-5-hydroxymethyl-2-methylpyrimidine => 4-Amino-2-methyl-5-(phosphooxymethyl)pyrimidine. ATP + 4-Amino-5-hydroxymethyl-2-methylpyrimidine <=> ADP + 4-Amino-2-methyl-5-(phosphooxymethyl)pyrimidine (R03471, EC 2.7.1.49). Catalysed by hydroxymethylpyrimidine/phosphomethylpyrimidine kinase: KJY40_26475.
* Enzyme N6-(dihydrolipoyl)lysine <=> Enzyme N6-(lipoyl)lysine. Enzyme N6-(dihydrolipoyl)lysine + NAD+ <=> Enzyme N6-(lipoyl)lysine + NADH + H+ (R07618, EC 1.8.1.4). Catalysed by dihydrolipoyl dehydrogenase: lpdA (KJY40_00765), lpdA (KJY40_09415), lpdA (KJY40_18060).
* Pyridoxal <=> Pyridoxal phosphate. ATP + Pyridoxal <=> ADP + Pyridoxal phosphate (R00174, EC 2.7.1.35). Catalysed by pyridoxine kinase: pdxY (KJY40_00660).
* L-Methionine => S-Adenosyl-L-methionine. Orthophosphate + Diphosphate + S-Adenosyl-L-methionine <=> ATP + L-Methionine + H2O (R00177, EC 2.5.1.6). Catalysed by S-adenosylmethionine synthetase: metK (KJY40_28285).
* Nicotinamide => Nicotinate. Nicotinamide + H2O <=> Nicotinate + Ammonia (R01268, EC 3.5.1.19). Catalysed by nicotinamidase/pyrazinamidase: pncA (KJY40_15720).
* Nicotinate => Nicotinate D-ribonucleotide. Nicotinate D-ribonucleotide + Diphosphate + ADP + Orthophosphate <=> Nicotinate + 5-Phospho-alpha-D-ribose 1-diphosphate + ATP + H2O + H+ (R01724, EC 6.3.4.21). Catalysed by nicotinate phosphoribosyltransferase: pncB (KJY40_03810).
* Cob(I)alamin => Cobamide coenzyme. ATP + Cob(I)alamin <=> Triphosphate + Cobamide coenzyme (R01492, EC 2.5.1.17). Catalysed by cob(I)alamin adenosyltransferase: KJY40_23730; cob(I)alamin adenosyltransferase: cobO.
* Pyridoxine <=> Pyridoxine phosphate. ATP + Pyridoxine <=> ADP + Pyridoxine phosphate (R01909, EC 2.7.1.35). Catalysed by pyridoxine kinase: pdxY.
* 3-(4-Hydroxyphenyl)pyruvate => Homogentisate. 3-(4-Hydroxyphenyl)pyruvate + Oxygen <=> Homogentisate + CO2 (R02521, EC 1.13.11.27). Catalysed by 4-hydroxyphenylpyruvate dioxygenase: hppD (KJY40_15850).
* L-Cysteine => [Enzyme]-S-sulfanylcysteine. [Enzyme]-cysteine + L-Cysteine <=> [Enzyme]-S-sulfanylcysteine + L-Alanine (R07460, EC 2.8.1.7). Catalysed by cysteine desulfurase: KJY40_20215, KJY40_24710.
* Reduced FMN => Dimethylbenzimidazole. Reduced FMN + Oxygen <=> Dimethylbenzimidazole + D-Erythrose 4-phosphate + H2O (R09083, EC 1.13.11.79). Catalysed by 5,6-dimethylbenzimidazole synthase: bluB (KJY40_09550).
* 7,8-Dihydrobiopterin => Tetrahydrobiopterin. Tetrahydrobiopterin + NADP+ <=> 7,8-Dihydrobiopterin + NADPH + H+ (R11765, EC 1.5.1.3). Catalysed by dihydrofolate reductase: KJY40_28745.
* THF-polyglutamate <=> THF-polyglutamate. ATP + THF-polyglutamate(n) + L-Glutamate <=> ADP + Orthophosphate + THF-polyglutamate(n+1) (R04241, EC 6.3.2.17). Catalysed by dihydrofolate synthase / folylpolyglutamate synthase: folC.

[Modules complete in this genome]
* Riboflavin biosynthesis, plants and bacteria, GTP => riboflavin/FMN/FAD (M00125)
* Tetrahydrofolate biosynthesis, GTP => THF (M00126)
* Adenine ribonucleotide biosynthesis, IMP => ADP,ATP (M00049)
* Pyrimidine ribonucleotide biosynthesis, UMP => UDP/UTP,CDP/CTP (M00052)
* NAD biosynthesis, aspartate => quinolinate => NAD (M00115)
* Ubiquinone biosynthesis, prokaryotes, chorismate (+ polyprenyl-PP) => ubiquinol (M00117)
* Glutathione biosynthesis, glutamate => glutathione (M00118)
* Coenzyme A biosynthesis, pantothenate => CoA (M00120)
* Heme biosynthesis, plants and bacteria, glutamate => heme (M00121)
* Cobalamin biosynthesis, cobyrinate a,c-diamide => cobalamin (M00122)
* Biotin biosynthesis, pimeloyl-ACP/CoA => biotin (M00123)
* Pyridoxal phosphate biosynthesis, erythrose-4P => pyridoxal-P (M00124)
* Pimeloyl-ACP biosynthesis, BioC-BioH pathway, malonyl-ACP => pimeloyl-ACP (M00572)
* Siroheme biosynthesis, glutamyl-tRNA => siroheme (M00846)
* Lipoic acid biosynthesis, plants and bacteria, octanoyl-ACP => dihydrolipoyl-E2/H (M00881)
* Molybdenum cofactor biosynthesis, GTP => molybdenum cofactor (M00880)
